Nitrotoluene degradation in Ruthenibacterium lactatiformans
Subsystem of 1550024.413 (emmamglass/ProbioticsAndWomensHealth), a genome-scale metabolic model of Ruthenibacterium lactatiformans. It holds 4 reactions and 2 genes.
The model file names no subsystems; reactions are grouped by the subsystem or pathway that their identifiers have in BiGG, VMH, KEGG or MetaCyc, so a group may be only a fragment of its pathway.
Identifiers like mbl:AAX09_05115 are KEGG genes, often of other species, which seem to stand in for this genome's matching genes.

reaction | equation | compartment | EC | gene rule | PMID
rxn07804 | Trinitrotoluene + 2 NADPH + 2 H+ <-> 4-Hydroxylamino-2,6-dinitrotoluene + H2O + 2 NADP | cytosol | 1.-.-.- | mbl:AAX09_05115 | -
rxn07807 | 2 NADH + 2 H+ + Trinitrotoluene <-> H2O + 2 NAD + 4-Hydroxylamino-2,6-dinitrotoluene | cytosol | 1.-.-.- | mbl:AAX09_05115 | -
rxn07832 | 2 NADH + 2 H+ + Trinitrotoluene <-> 2-Hydroxylamino-4,6-dinitrotoluene + H2O + 2 NAD | cytosol | 1.-.-.- | mbl:AAX09_05115 | -
acetyl-CoA:2,4-diamino-6-nitrotoluene N-acetyltransferase | 2,4-Diamino-6-nitrotoluene + Acetyl-CoA -> 4-Acetamido-2-amino-6-nitrotoluene + CoA | cytosol | 2.3.1.5 | pchi:PC41400_16340 | -

Genes: mbl:AAX09_05115, pchi:PC41400_16340